Methane metabolism in Lactiplantibacillus plantarum
Subsystem of Lactobacillus plantarum strain Nizo2259 (Tjmoutinho/Lactobacillus), a genome-scale metabolic model of Lactiplantibacillus plantarum. It holds 3 reactions and 5 genes.
The model file names no subsystems; reactions are grouped by the subsystem or pathway that their identifiers have in BiGG, VMH, KEGG or MetaCyc, so a group may be only a fragment of its pathway.

1. ATP:D-fructose-6-phosphate 1-phosphotransferase (rxn00545_c), EC 2.7.1.11
   ATP + D-fructose-6-phosphate ⇌ ADP + H+ + D-fructose-1,6-bisphosphate  (cytosol)
   Genes: 1590_._234_._peg_._253 or (1590_._234_._peg_._1672 or 1590_._234_._peg_._2917)

2. D-Fructose-1,6-bisphosphate 1-phosphohydrolase (rxn00549_c), EC 3.1.3.11
   H2O + D-fructose-1,6-bisphosphate → Phosphate + D-fructose-6-phosphate  (cytosol)
   Genes: 1590_._234_._peg_._1313

3. D-fructose-1,6-bisphosphate D-glyceraldehyde-3-phosphate-lyase (glycerone-phosphate-forming) (rxn00786_c), EC 4.1.2.13
   D-fructose-1,6-bisphosphate ⇌ Glycerone-phosphate + Glyceraldehyde3-phosphate  (cytosol)
   Genes: 1590_._234_._peg_._3149